Achromobacter xylosoxidans GCA_000508285.1 (cristalzucsd/Achromobacter_xylosoxidans), a genome-scale metabolic model of Achromobacter xylosoxidans: subsystems with one or two reactions
The model file names no subsystems; reactions are grouped by the subsystem or pathway that their identifiers have in BiGG, VMH, KEGG or MetaCyc, so a group may be only a fragment of its pathway.

Butanoate metabolism
- H2O + CO2 <=> H+ + Bicarbonate in the cytoplasm. HCO3 equilibration reaction (EC 4.2.1.1), encoded by G_AHC47538__46__1 or G_AHC50082__46__1.

Nucleotides and nucleic acids
- O2 + 2 H2O + Urate => Hydrogen peroxide + CO2 + Allantoin in the cytoplasm. Uricase (EC 1.7.3.3), encoded by G_AHC46014__46__1.

Glycine, serine and threonine metabolism
- NAD+ + H2O + Betaine aldehyde => 2 H+ + Glycine betaine + NADH in the cytoplasm. Betaine-aldehyde dehydrogenase (EC 1.2.1.8), encoded by G_AHC46400__46__1.

Alternate Carbon and Nitrogen source, Amines and Polyamines Metabolism
- NADP+ + H2O + Betaine aldehyde => 2 H+ + Glycine betaine + NADPH in the cytoplasm. Betaine-aldehyde dehydrogenase (EC 1.2.1.8), encoded by G_AHC46400__46__1.

Sulfite metabolism
- Hydrogen cyanide + Thiosulfate => Thiocyanate + H+ + Sulfite in the cytoplasm. Cyanide sulfurtransferase (EC 2.8.1.1), encoded by G_AHC46167__46__1.

ROS Detoxification
- 2 H+ + 2 Superoxide anion => O2 + Hydrogen peroxide in the cytoplasm. Superoxide dismutase (EC 1.15.1.1), encoded by G_AHC47761__46__1 or G_AHC47761__46__1 or G_AHC48358__46__1 or G_AHC49849__46__1.
- 2 Hydrogen peroxide => O2 + 2 H2O in the cytoplasm. Catalase (EC 1.11.1.21, 1.11.1.6), encoded by G_AHC48611__46__1 or G_AHC48275__46__1 or G_AHC48275__46__1 or G_AHC50529__46__1 or G_AHC50529__46__1.

Other Amino Acid Metabolism
- NAD+ + Choline => H+ + Betaine aldehyde + NADH in the cytoplasm. Choline dehydrogenase (EC 1.1.1.1), encoded by G_AHC47238__46__1 or G_AHC49293__46__1 or G_AHC50489__46__1.

Alternate Carbon
- S-Adenosyl-L-methionine + Trans-Aconitate => S-Adenosyl-L-homocysteine + E-3-carboxy-2-pentenedioate 6-methyl ester in the cytoplasm. Trans-aconitate methyltransferase (EC 2.1.1.144), encoded by G_AHC49588__46__1.
- Trans-Aconitate <=> Cis-Aconitate in the cytoplasm. Aconitate isomerase (spontaneous) (EC 5.3.3.7), spontaneous (no gene).

Biomass and maintenance functions
- ATP + H2O => H+ + ADP + Phosphate in the cytoplasm. ATP maintenance requirement (EC 3.6.1.5, 3.6.3.34, 3.6.3.20, 3.6.3.53, 3.6.3.8, 3.6.3.32, 3.6.4.12, 3.6.3.48, 3.6.3.40, 3.6.3.9, 3.6.3.23, 3.6.3.22, 3.6.3.54, 3.6.3.1, 3.6.1.8, 3.6.3.29, 3.6.3.17, 3.6.3.50, 3.6.3.39, 3.6.3.19, 3.6.3.4, 3.6.3.35, 3.6.3.16, 3.6.4.4, 3.6.3.37, 3.6.4.8, 3.6.3.31, 3.6.3.6, 3.6.4.5, 3.6.3.52, 3.6.3.2, 3.6.3.14, 3.6.3.51, 3.6.3.25, 3.6.3.38, 3.6.3.33, 3.6.3.43, 3.6.4.10, 3.6.4.13, 3.6.3.3, 3.6.3.10, 3.6.3.24, 3.6.3.44, 3.6.3.15, 3.6.3.5, 3.6.1.3, 3.6.1.15, 3.6.4.2, 3.6.4.3, 3.6.3.42, 3.6.3.11, 3.6.3.28, 3.6.3.30, 3.6.4.1, 3.6.4.11, 3.6.3.47, 3.6.4.6, 3.6.3.36, 3.6.3.21, 3.6.3.12, 3.6.3.18, 3.6.3.26, 3.6.3.27, 3.6.3.7, 3.6.4.9, 3.6.4.7, 3.6.3.46, 3.6.3.41, 3.6.3.49), no gene assigned.
- ATP + H2O => H+ + ADP + Phosphate in the cytoplasm. Nucleoside-triphosphatase (ATP) (EC 3.6.1.5, 3.6.3.34, 3.6.3.20, 3.6.3.53, 3.6.3.8, 3.6.3.32, 3.6.4.12, 3.6.3.48, 3.6.3.40, 3.6.3.9, 3.6.3.23, 3.6.3.22, 3.6.3.54, 3.6.3.1, 3.6.1.8, 3.6.3.29, 3.6.3.17, 3.6.3.50, 3.6.3.39, 3.6.3.19, 3.6.3.4, 3.6.3.35, 3.6.3.16, 3.6.4.4, 3.6.3.37, 3.6.4.8, 3.6.3.31, 3.6.3.6, 3.6.4.5, 3.6.3.52, 3.6.3.2, 3.6.3.14, 3.6.3.51, 3.6.3.25, 3.6.3.38, 3.6.3.33, 3.6.3.43, 3.6.4.10, 3.6.4.13, 3.6.3.3, 3.6.3.10, 3.6.3.24, 3.6.3.44, 3.6.3.15, 3.6.3.5, 3.6.1.3, 3.6.1.15, 3.6.4.2, 3.6.4.3, 3.6.3.42, 3.6.3.11, 3.6.3.28, 3.6.3.30, 3.6.4.1, 3.6.4.11, 3.6.3.47, 3.6.4.6, 3.6.3.36, 3.6.3.21, 3.6.3.12, 3.6.3.18, 3.6.3.26, 3.6.3.27, 3.6.3.7, 3.6.4.9, 3.6.4.7, 3.6.3.46, 3.6.3.41, 3.6.3.49), encoded by G_AHC46116__46__1 or G_AHC45679__46__1.

Selenoamino acid metabolism
- ATP + H2O + Selenide => Phosphate + AMP + Selenophosphate in the cytoplasm. Selenophosphate synthase (EC 2.7.9.3), encoded by G_AHC44824__46__1.

Cofactor and Prosthetic Group Metabolism
- Hydrogen peroxide + Reduced thioredoxin => Oxidized thioredoxin + 2 H2O in the cytoplasm. Hydrogen peroxide reductase (thioredoxin) (EC 1.11.1.15, 1.11.1.16), encoded by (G_AHC45862__46__1 and G_AHC45863__46__1) or G_AHC46244__46__1 or G_AHC47005__46__1 or G_AHC47113__46__1 or G_AHC48328__46__1 or G_AHC47094__46__1.

Iron uptake and metabolism
- 2 Flavodoxin semi oxidized + NADPH => 2 Flavodoxin reduced + H+ + NADP+ in the cytoplasm. Flavodoxin reductase (NADPH), encoded by G_AHC45897__46__1.

Benzoate degradation
- 3-Oxoadipyl-CoA + CoA => Acetyl-CoA + Succinyl-CoA in the cytoplasm. 3-oxoadipyl-CoA thiolase (EC 2.3.1.16, 2.3.1.174), encoded by G_AHC44587__46__1 or G_AHC46773__46__1 or G_AHC47772__46__1 or G_AHC48176__46__1 or G_AHC48543__46__1 or G_AHC48550__46__1 or G_AHC48813__46__1 or G_AHC48817__46__1 or G_AHC49091__46__1 or G_AHC48353__46__1.

Glutathione metabolism
- 2 Reduced glutathione + Hydrogen peroxide => 2 H2O + Oxidized glutathione in the cytoplasm. Glutathione peridoxase (EC 1.11.1.9), encoded by G_AHC47005__46__1.

Terpenoid backbone biosynthesis
- Hydroxymethylglutaryl CoA => Acetyl-CoA + Acetoacetate in the cytoplasm. Hydroxymethylglutaryl-CoA lyase (EC 4.1.3.4), encoded by G_AHC50187__46__1.

Riboflavin metabolism
- H2O + FMN => Phosphate + Riboflavin in the cytoplasm. Acid phosphatase (FMN) (EC 3.1.3.102, 3.1.3.2), encoded by G_AHC48845__46__1.